One subsystem of filtered-Reactions.tbl (DriesClose/Validation-PaRMMoSaHN), a genome-scale metabolic model of an organism or community that the file does not name: 5 reactions and 1 gene.

1. sn-Glycero-3-phosphocholine glycerophosphohydrolase, EC 3.1.4.46
   H2O + Glycerophosphocholine => H+ + Glycerol-3-phosphate + Choline  (cytosol)
   Genes: OCPOBL_02575

2. 1-(sn-glycero-3-phospho)-1D-myo-inositol glycerophosphohydrolase, EC 3.1.4.46
   H2O + sn-glycero-3-Phospho-1-inositol => H+ + Glycerol-3-phosphate + L-Inositol  (cytosol)
   Genes: OCPOBL_02575

3. sn-Glycero-3-phosphoethanolamine glycerophosphohydrolase, EC 3.1.4.46
   H2O + Glycerophosphoethanolamine => H+ + Aminoethanol + Glycerol-3-phosphate  (cytosol)
   Genes: OCPOBL_02575

4. Glycerophosphodiester phosphodiesterase (Glycerophosphoserine), EC 3.1.4.46
   H2O + Glycerophosphoserine => H+ + L-Serine + Glycerol-3-phosphate  (cytosol)
   Genes: OCPOBL_02575

5. Glycerophosphodiester phosphodiesterase (Glycerophosphoglycerol), EC 3.1.4.46
   H2O + Glycerophosphoglycerol => H+ + Glycerol-3-phosphate + Glycerol  (cytosol)
   Genes: OCPOBL_02575

Subsystem: anandamide biosynthesis I